544645.0 (lanl/friendlyNets): Histidine metabolism
Organism: Butyricimonas virosa
15 reactions and 14 genes.
The model file names no subsystems; reactions are grouped by the subsystem or pathway that their identifiers have in BiGG, VMH, KEGG or MetaCyc, so a group may be only a fragment of its pathway.

1. 5-Amino-2-oxopentanoate:2-oxoglutarate aminotransferase, EC 2.6.1.9
   2-Oxoglutarate + L-histidinol-phosphate <=> imidazole acetol-phosphate + L-Glutamate  (cytosol)
   Genes: QRO51936.1 and QRO51671.1

2. 5-Formiminotetrahydrofolate:L-glutamate N-formiminotransferase, EC 2.1.2.5
   L-Glutamate + 5-Formiminotetrahydrofolate <=> Tetrahydrofolate + N-Formimino-L-glutamate  (cytosol)
   Genes: QRO48668.1 or QRO48668.1

3. 1-(5-phospho-D-ribosyl)-ATP:diphosphate phospho-alpha-D-ribosyl-transferase, EC 2.4.2.17
   ATP + PRPP => Phosphoribosyl-ATP + PPi + H+  (cytosol)
   Genes: QRO51669.1

4. Phosphoribosyl-ATP pyrophosphohydrolase, EC 3.6.1.31
   H2O + Phosphoribosyl-ATP => PPi + 2 H+ + Phosphoribosyl-AMP  (cytosol)
   Genes: QRO51676.1

5. 1-(5-phospho-D-ribosyl)-AMP 1,6-hydrolase, EC 3.5.4.19
   Phosphoribosyl-AMP + H2O <=> phosphoribosylformiminoaicar-phosphate  (cytosol)
   Genes: QRO51676.1

6. N-(5'-Phospho-D-ribosylformimino)-5-amino-1- (5''-phospho-D-ribosyl)-4-imidazolecarboxamide ketol-isomerase, EC 5.3.1.16
   H+ + phosphoribosylformiminoaicar-phosphate <=> phosphoribulosylformimino-AICAR-phosphate  (cytosol)
   Genes: QRO51674.1

7. Imidazole-glycerol-3-phosphate synthase, EC 2.4.2.-, 4.1.3.-, 4.3.2.10
   L-Glutamine + phosphoribulosylformimino-AICAR-phosphate => D-erythro-imidazol-glycerol-phosphate + AICAR + L-Glutamate + 2 H+  (cytosol)
   Genes: QRO51673.1 or QRO51675.1

8. D-erythro-1-(Imidazol-4-yl)glycerol 3-phosphate hydro-lyase, EC 4.2.1.19
   D-erythro-imidazol-glycerol-phosphate => H2O + imidazole acetol-phosphate  (cytosol)
   Genes: QRO51672.1

9. L-Histidinol-phosphate phosphohydrolase, EC 3.1.3.15
   H2O + L-histidinol-phosphate => L-Histidinol + Phosphate  (cytosol)
   Genes: QRO51672.1

10. L-Histidinol:NAD+ oxidoreductase, EC 1.1.1.23
   NAD + L-Histidinol <=> L-Histidinal + NADH + H+  (cytosol)
   Genes: QRO51670.1

11. L-Histidinal:NAD+ oxidoreductase, EC 1.1.1.23
   H2O + NAD + L-Histidinal => NADH + 2 H+ + L-Histidine  (cytosol)
   Genes: QRO51670.1

12. L-histidine ammonia-lyase (urocanate-forming), EC 4.3.1.3
   L-Histidine => Urocanate + NH3  (cytosol)
   Genes: QRO51042.1

13. 4,5-Dihydro-4-oxo-5-imidazolepropanoate hydro-lyase, EC 4.2.1.49
   H+ + 4-Imidazolone-5-propanoate <=> H2O + Urocanate  (cytosol)
   Genes: QRO51664.1

14. 4-imidazolone-5-propanoate amidohydrolase, EC 3.5.2.7
   4-Imidazolone-5-propanoate + H2O + H+ => N-Formimino-L-glutamate  (cytosol)
   Genes: QRO48669.1

15. Imidazole acetaldehyde:NAD+ oxidoreductase, EC 1.2.1.3
   Imidazole acetaldehyde + H2O + NAD => 4-Imidazoleacetate + NADH + 2 H+  (cytosol)
   Genes: QRO49118.1